methyl tert-butyl ether degradation in an organism or community that the file does not name
Subsystem of filtered-Reactions.tbl (DriesClose/Validation-PaRMMoSaHN), a genome-scale metabolic model of an organism or community that the file does not name. It holds 21 reactions and 3 genes.

1. Acetyl-CoA:acetyl-CoA C-acetyltransferase (rxn00178_c0), EC 2.3.1.16, 2.3.1.9
   2 Acetyl-CoA <=> CoA + Acetoacetyl-CoA  (cytosol)
   Genes: BCPNCO_14705 or BCPNCO_19510

2. (S)-3-Hydroxybutanoyl-CoA:NAD+ oxidoreductase (rxn01451_c0), EC 1.1.1.35
   NAD + (S)-3-Hydroxybutyryl-CoA <=> H+ + NADH + Acetoacetyl-CoA  (cytosol)
   Genes: BCPNCO_13885

3. butanoyl-CoA:acetyl-CoA C-butanoyltransferase (rxn00874_c0), EC 2.3.1.9, 2.3.1.16
   Acetyl-CoA + Butyryl-CoA <=> CoA + 3-Oxohexanoyl-CoA  (cytosol)
   Genes: BCPNCO_14705 or BCPNCO_19510

4. (S)-Hydroxyhexanoyl-CoA:NAD+ oxidoreductase (rxn03249_c0), EC 1.1.1.35
   NAD + (S)-Hydroxyhexanoyl-CoA <=> H+ + NADH + 3-Oxohexanoyl-CoA  (cytosol)
   Genes: BCPNCO_13885

5. (S)-3-Hydroxyhexadecanoyl-CoA:NAD+ oxidoreductase (rxn03239_c0), EC 1.1.1.35
   NAD + (S)-3-Hydroxyhexadecanoyl-CoA <=> H+ + NADH + 3-Oxopalmitoyl-CoA  (cytosol)
   Genes: BCPNCO_13885

6. (S)-3-Hydroxydodecanoyl-CoA:NAD+ oxidoreductase (rxn03242_c0), EC 1.1.1.35
   NAD + (S)-3-Hydroxydodecanoyl-CoA <=> H+ + NADH + 3-Oxododecanoyl-CoA  (cytosol)
   Genes: BCPNCO_13885

7. (S)-Hydroxydecanoyl-CoA:NAD+ oxidoreductase (rxn03244_c0), EC 1.1.1.35
   NAD + (S)-Hydroxydecanoyl-CoA <=> H+ + NADH + 3-Oxodecanoyl-CoA  (cytosol)
   Genes: BCPNCO_13885

8. (S)-Hydroxyoctanoyl-CoA:NAD+ oxidoreductase (rxn03246_c0), EC 1.1.1.35
   NAD + (S)-Hydroxyoctanoyl-CoA <=> H+ + NADH + 3-Oxooctanoyl-CoA  (cytosol)
   Genes: BCPNCO_13885

9. 3alpha,7alpha,24-trihydroxy-5beta-cholestanoyl-CoA:NAD+ oxidoreductase (rxn03287_c0), EC 1.1.1.35
   NAD + 3alpha,7alpha,24-Trihydroxy-5beta-cholestanoyl-CoA <=> H+ + NADH + 3alpha,7alpha-Dihydroxy-5beta-24-oxocholestanoyl-CoA  (cytosol)
   Genes: BCPNCO_13885

10. 3alpha,7alpha,12alpha,24-tetrahydroxy-5beta-cholestanoyl-CoA:NAD+ oxidoreductase (rxn03289_c0), EC 1.1.1.35
   NAD + 3alpha,7alpha,12alpha,24-Tetrahydroxy-5beta-cholestanoyl-CoA <=> H+ + NADH + 3alpha,7alpha,12alpha-Trihydroxy-5beta-24-oxocholestanoyl-CoA  (cytosol)
   Genes: BCPNCO_13885

11. 3alpha,7alpha,12alpha,24-tetrahydroxy-5beta-cholestanoyl-CoA:NAD+ oxidoreductase (rxn15495_c0), EC 1.1.1.35
   NAD + (24R,25R)-3alpha,7alpha,12alpha,24-Tetrahydroxy-5beta-cholestan-26- oyl-CoA <=> H+ + NADH + 3alpha,7alpha,12alpha-Trihydroxy-5beta-24-oxocholestanoyl-CoA  (cytosol)
   Genes: BCPNCO_13885

12. (3S)-3-Hydroxyacyl-CoA:NAD+ oxidoreductase (rxn03860_c0), EC 1.1.1.35
   NAD + (Hydroxymethylphenyl)succinyl-CoA <=> H+ + NADH + Benzoylsuccinyl-CoA  (cytosol)
   Genes: BCPNCO_13885

13. (S)-3-hydroxyacyl-CoA:NAD+ oxidoreductase (rxn04750_c0), EC 1.1.1.35
   H+ + NADH + 3-Oxoadipyl-CoA => NAD + (3S)-3-Hydroxyadipyl-CoA  (cytosol)
   Genes: BCPNCO_13885

14. (3S)-3-Hydroxyacyl-CoA:NAD+ oxidoreductase (rxn06037_c0), EC 1.1.1.35
   NAD + (S)-3-Hydroxyacyl-CoA <=> H+ + NADH + 3-Oxoacyl-CoA  (cytosol)
   Genes: BCPNCO_13885

15. (S)-3-Hydroxytetradecanoyl-CoA:NAD+ oxidoreductase (rxn06777_c0), EC 1.1.1.35
   H+ + NADH + 3-Oxotetradecanoyl-CoA => NAD + (S)-3-Hydroxytetradecanoyl-CoA  (cytosol)
   Genes: BCPNCO_13885

16. rxn07680 (rxn07680_c0), EC 1.1.1.35
   NAD + 3-Hydroxy-OPC8-CoA <=> H+ + NADH + 3-Oxo-OPC8-CoA  (cytosol)
   Genes: BCPNCO_13885

17. rxn07684 (rxn07684_c0), EC 1.1.1.35
   NAD + 3-Hydroxy-OPC6-CoA <=> H+ + NADH + 3-Oxo-OPC6-CoA  (cytosol)
   Genes: BCPNCO_13885

18. rxn07688 (rxn07688_c0), EC 1.1.1.35
   NAD + 3-Hydroxy-OPC4-CoA <=> H+ + NADH + 3-Oxo-OPC4-CoA  (cytosol)
   Genes: BCPNCO_13885

19. 3-hydroxy-5-methylhex-4-enoyl-CoA:NAD+ oxidoreductase (rxn07883_c0), EC 1.1.1.35
   NAD + 3-Hydroxy-5-methylhex-4-enoyl-CoA <=> H+ + NADH + 5-Methyl-3-oxo-4-hexenoyl-CoA  (cytosol)
   Genes: BCPNCO_13885

20. 3-hydroxyacyl-CoA dehydrogenase (3-oxooctadecanoyl-CoA) (rxn08700_c0), EC 1.1.1.35
   NAD + (S)-3-Hydroxyoctadecanoyl-CoA => H+ + NADH + 3-Oxostearoyl-CoA  (cytosol)
   Genes: BCPNCO_13885

21. 3-Hydroxy-2-methylpropanoate:NAD+ oxidoreductase (rxn15510_c0), EC 1.1.1.35
   NAD + (2R)-3-hydroxy-2-methylpropanoate <=> H+ + NADH + (2S)-2-methyl-3-oxopropanoate  (cytosol)
   Genes: BCPNCO_13885